Zeatin biosynthesis in Bacillus cereus BAG6X1 2
Subsystem of AGORA2 Bacillus cereus BAG6X1 2, a genome-scale metabolic model of Bacillus cereus BAG6X1 2, version 2.01. It holds 3 reactions and 3 genes.

- ATP + Dimethylallyl diphosphate + proton <=> Isopentenyladenosine-5-triphosphate + Diphosphate in the cytosol. 2-Isopentenyl-diphosphate:ATP delta2-isopentenyltransferase, encoded by WP_002124561.1 or IEQ_RS25700.
- ADP + Dimethylallyl diphosphate + proton <=> Isopnetenyladenosine-5-diphosphate + Diphosphate in the cytosol. 2-Isopentenyl-diphosphate:ADP delta2-isopentenyltransferase, encoded by WP_002124561.1 or IEQ_RS25700.
- 2-[(2R,5Z)-2-Carboxy-4-methylthiazol-5(2H)-ylidene]ethyl phosphate <=> 4-Methyl-5-[2-(phosphonooxy)ethyl]-1,3-thiazole-2-carboxylate in the cytosol. Thiazole tautomerase (TenI), encoded by 1053195.3.585_3.peg.